One subsystem of EMBL GEMs Ethanoligenens harbinense YUAN 3, a genome-scale metabolic model of Ethanoligenens harbinense YUAN 3: 11 reactions and 9 genes.
The model file names no subsystems; reactions are grouped by the subsystem or pathway that their identifiers have in BiGG, VMH, KEGG or MetaCyc, so a group may be only a fragment of its pathway.

1. Formate-tetrahydrofolate ligase, EC 6.3.4.3
   ATP + Formate + 5,6,7,8-Tetrahydrofolate → 10-Formyltetrahydrofolate + ADP + Phosphate  (cytosol)
   Genes: WP_013485585.1

2. Methenyltetrahydrofolate cyclohydrolase, EC 3.5.4.9
   H2O + 5,10-Methenyltetrahydrofolate ⇌ 10-Formyltetrahydrofolate + H+  (cytosol)
   Genes: WP_013485539.1 or WP_013485585.1

3. Glycolaldehyde dehydrogenase, EC 1.2.1.21
   Glycolaldehyde + H2O + Nicotinamide adenine dinucleotide → Glycolate + 2 H+ + Nicotinamide adenine dinucleotide - reduced  (cytosol)
   Genes: WP_013484527.1 or WP_013484619.1

4. 2-amino-4-hydroxy-6-hydroxymethyldihydropteridine diphosphokinase
   ATP + 2 Amino 4 hydroxy 6 hydroxymethyl 7 8 dihydropteridine → AMP + H+ + 2 Amino 4 hydroxy 6 hydroxymethyl 7 8 dihydropteridine diphosphate  (cytosol)
   Genes: WP_013485970.1

5. Dihydropteroate synthase, EC 2.5.1.15
   4-Aminobenzoate + 2 Amino 4 hydroxy 6 hydroxymethyl 7 8 dihydropteridine diphosphate → Dihydropteroate + Diphosphate  (cytosol)
   Genes: WP_013485968.1

6. Methylenetetrahydrofolate dehydrogenase (NADP), EC 1.5.1.5
   5,10-Methylenetetrahydrofolate + Nicotinamide adenine dinucleotide phosphate ⇌ 5,10-Methenyltetrahydrofolate + Nicotinamide adenine dinucleotide phosphate - reduced  (cytosol)
   Genes: WP_013485539.1

7. Tetrahydrofolate aminomethyltransferase, EC 2.1.2.10
   H2O + 5,10-Methenyltetrahydrofolate → 5-Formyltetrahydrofolate + H+  (cytosol)
   Genes: WP_013484413.1

8. 5 formethyltetrahydrofolate cyclo ligase, EC 6.3.3.2
   5-Formyltetrahydrofolate + ATP → ADP + 5,10-Methenyltetrahydrofolate + Phosphate  (cytosol)
   Genes: WP_013485361.1

9. 5,10-methylenetetrahydrofolate reductase (NADH), EC 1.5.1.20
   2 H+ + 5,10-Methylenetetrahydrofolate + Nicotinamide adenine dinucleotide - reduced → 5-Methyltetrahydrofolate + Nicotinamide adenine dinucleotide  (cytosol)
   Genes: WP_013485269.1

10. 5,10-methylenetetrahydrofolate reductase (NADH), EC 1.5.1.20
   H+ + 5,10-Methylenetetrahydrofolate + Nicotinamide adenine dinucleotide - reduced → 5-Methyltetrahydrofolate + Nicotinamide adenine dinucleotide  (cytosol)
   Genes: WP_013485269.1

11. 5 10 methylenetetrahydrofolatereductase  NADPH, EC 1.5.1.20
   2 H+ + 5,10-Methylenetetrahydrofolate + Nicotinamide adenine dinucleotide phosphate - reduced → 5-Methyltetrahydrofolate + Nicotinamide adenine dinucleotide phosphate  (cytosol)
   Genes: WP_013485269.1

Genes: WP_013485968.1, WP_013485361.1, WP_013485585.1, WP_013484527.1, WP_013484619.1, WP_013485970.1, WP_013485539.1, WP_013485269.1, WP_013484413.1

Subsystem: Folate Metabolism